Pathway: Nucleotide metabolism - Streptococcus pyogenes MGAS10270 (serotype M2)
KEGG pathway sph01232
Organism: Streptococcus pyogenes MGAS10270 (serotype M2) (Prokaryotes > Bacteria > Bacilli > Streptococcus)
Genes are placed on KEGG's reference pathway by orthology. The organism may not use every step.
Class: Pathway map

## Guanine ribonucleotide biosynthesis, IMP => GDP,GTP (module M00050, partly present)
1. IMP => Xanthosine 5'-phosphate. IMP + NAD+ + H2O <=> Xanthosine 5'-phosphate + NADH + H+ (R01130, EC 1.1.1.205). Catalysed by IMP dehydrogenase: guaB (MGAS10270_Spy1977).
2. Xanthosine 5'-phosphate => GMP. ATP + Xanthosine 5'-phosphate + Ammonia <=> AMP + Diphosphate + GMP (R01230, EC 6.3.5.2). Catalysed by GMP synthase (glutamine-hydrolysing): guaA (MGAS10270_Spy1033). Alternatively: ATP + Xanthosine 5'-phosphate + L-Glutamine + H2O <=> AMP + Diphosphate + GMP + L-Glutamate (R01231, EC 6.3.5.2). Catalysed by GMP synthase (glutamine-hydrolysing): guaA.
3. GMP <=> GDP. ATP + GMP <=> ADP + GDP (R00332, EC 2.7.4.8). Catalysed by guanylate kinase: gmk (MGAS10270_Spy1457).
4. GDP <=> GTP. Reaction R00330. No gene is listed for this step.

## Deoxyribonucleotide biosynthesis, ADP/GDP/CDP/UDP => dATP/dGTP/dCTP/dUTP (module M00053, partly present)
1. ADP => dADP. dADP + Thioredoxin disulfide + H2O <=> Thioredoxin + ADP (R02017, EC 1.17.4.1). Catalysed by ribonucleoside-diphosphate reductase alpha chain: nrdE1 (MGAS10270_Spy0348), nrdE2 (MGAS10270_Spy1193); ribonucleoside-diphosphate reductase beta chain: nrdF1 (MGAS10270_Spy0346), nrdF2 (MGAS10270_Spy1194).
2. dADP <=> dATP. Reaction R01137. No gene is listed for this step.
3. New starting compound: GDP => dGDP. dGDP + Thioredoxin disulfide + H2O <=> GDP + Thioredoxin (R02019, EC 1.17.4.1). Catalysed by ribonucleoside-diphosphate reductase alpha chain: nrdE1, nrdE2; ribonucleoside-diphosphate reductase beta chain: nrdF1, nrdF2.
4. dGDP <=> dGTP. Reaction R01857. No gene is listed for this step.
5. New starting compound: CDP => dCDP. dCDP + Thioredoxin disulfide + H2O <=> Thioredoxin + CDP (R02024, EC 1.17.4.1). Catalysed by ribonucleoside-diphosphate reductase alpha chain: nrdE1, nrdE2; ribonucleoside-diphosphate reductase beta chain: nrdF1, nrdF2.
6. dCDP <=> dCTP. Reaction R02326. No gene is listed for this step.
7. New starting compound: UDP <=> dUDP. dUDP + Thioredoxin disulfide + H2O <=> Thioredoxin + UDP (R02018, EC 1.17.4.1). Catalysed by ribonucleoside-diphosphate reductase alpha chain: nrdE1, nrdE2; ribonucleoside-diphosphate reductase beta chain: nrdF1, nrdF2.
8. dUDP <=> dUTP. Reaction R02331. No gene is listed for this step.

## Pyrimidine deoxyribonucleotide biosynthesis, UDP => dTTP (module M00938, partly present)
1. UDP <=> dUDP. Reaction R02018 (nrdE1, nrdE2, nrdF1, nrdF2), as in step 7 of module M00053.
2. dUDP <=> dUTP. Reaction R02331. No gene is listed for this step.
3. dUTP => dUMP. dUTP + H2O <=> dUMP + Diphosphate (R02100, EC 3.6.1.23). Catalysed by dUTP diphosphatase: MGAS10270_Spy0198.
4. dUMP => dTMP. dUMP + 5,10-Methylenetetrahydrofolate <=> Dihydrofolate + dTMP (R02101, EC 2.1.1.45). Catalysed by thymidylate synthase: thyA (MGAS10270_Spy0746).
5. dTMP => dTDP. ATP + dTMP <=> ADP + dTDP (R02094, EC 2.7.4.9). Catalysed by dTMP kinase: tmk (MGAS10270_Spy0326).
6. dTDP <=> dTTP. Reaction R02093. No gene is listed for this step.

## Adenine ribonucleotide biosynthesis, IMP => ADP,ATP (module M00049, partly present)
1. IMP => N6-(1,2-Dicarboxyethyl)-AMP. GTP + IMP + L-Aspartate <=> GDP + Orthophosphate + N6-(1,2-Dicarboxyethyl)-AMP (R01135, EC 6.3.4.4). Catalysed by adenylosuccinate synthase: purA (MGAS10270_Spy0138).
2. N6-(1,2-Dicarboxyethyl)-AMP => AMP. N6-(1,2-Dicarboxyethyl)-AMP <=> Fumarate + AMP (R01083, EC 4.3.2.2). Catalysed by adenylosuccinate lyase: purB (MGAS10270_Spy0034).
3. AMP <=> ADP. ATP + AMP <=> 2 ADP (R00127, EC 2.7.4.3). Catalysed by adenylate kinase: adk (MGAS10270_Spy0068).
4. ADP <=> ATP. Reaction R00331. No gene is listed for this step.

## Pyrimidine ribonucleotide biosynthesis, UMP => UDP/UTP,CDP/CTP (module M00052, partly present)
1. UMP <=> UDP. ATP + UMP <=> ADP + UDP (R00158, EC 2.7.4.22). Catalysed by uridylate kinase: pyrH (MGAS10270_Spy0380).
2. UDP <=> UTP. Reaction R00156. No gene is listed for this step.
3. UTP => CTP. ATP + UTP + Ammonia <=> ADP + Orthophosphate + CTP (R00571, EC 6.3.4.2). Catalysed by CTP synthase: pyrG (MGAS10270_Spy1678). Alternatively: ATP + UTP + L-Glutamine + H2O <=> ADP + Orthophosphate + CTP + L-Glutamate (R00573, EC 6.3.4.2). Catalysed by CTP synthase: pyrG.
4. CTP <=> CDP. Reaction R00570. No gene is listed for this step.

## Guanine ribonucleotide degradation, GMP => Urate (module M00959, partly present)
1. GMP => Guanosine. GMP + H2O <=> Guanosine + Orthophosphate (R01227, EC 3.1.3.5). Catalysed by 5'-nucleotidase: MGAS10270_Spy0736.
2. Guanosine <=> Guanine. Guanosine + Orthophosphate <=> Guanine + alpha-D-Ribose 1-phosphate (R02147, EC 2.4.2.1). Catalysed by purine-nucleoside phosphorylase: punA (MGAS10270_Spy0756); purine-nucleoside phosphorylase: deoD2 (MGAS10270_Spy0757).
3. Guanine => Xanthine. Reaction R01676. No gene is listed for this step.
4. Xanthine => Urate. Reaction R02103 or R02107. No gene is listed for this step.

## Further reactions
  IMP => Inosine. IMP + H2O <=> Inosine + Orthophosphate (R01126, EC 3.1.3.5). Catalysed by 5'-nucleotidase: MGAS10270_Spy0736.
  AMP => Adenosine. AMP + H2O <=> Adenosine + Orthophosphate (R00183, EC 3.1.3.5). Catalysed by 5'-nucleotidase: MGAS10270_Spy0736.
  Inosine <=> Hypoxanthine. Inosine + Orthophosphate <=> Hypoxanthine + alpha-D-Ribose 1-phosphate (R01863, EC 2.4.2.1). Catalysed by purine-nucleoside phosphorylase: punA; purine-nucleoside phosphorylase: deoD2.
  Adenine <=> AMP. AMP + Diphosphate <=> Adenine + 5-Phospho-alpha-D-ribose 1-diphosphate (R00190, EC 2.4.2.7). Catalysed by adenine phosphoribosyltransferase: apt (MGAS10270_Spy0787).
  Hypoxanthine => IMP. IMP + Diphosphate <=> Hypoxanthine + 5-Phospho-alpha-D-ribose 1-diphosphate (R01132, EC 2.4.2.8). Catalysed by hypoxanthine phosphoribosyltransferase: MGAS10270_Spy0012.
  GMP => IMP. IMP + Ammonia + NADP+ <=> GMP + NADPH + H+ (R01134, EC 1.7.1.7). Catalysed by GMP reductase: guaC (MGAS10270_Spy0971).
  dGMP => Deoxyguanosine. dGMP + H2O <=> Deoxyguanosine + Orthophosphate (R01968, EC 3.1.3.5). Catalysed by 5'-nucleotidase: MGAS10270_Spy0736.
  Deoxyguanosine <=> Guanine. Deoxyguanosine + Orthophosphate <=> Guanine + 2-Deoxy-D-ribose 1-phosphate (R01969, EC 2.4.2.1). Catalysed by purine-nucleoside phosphorylase: punA; purine-nucleoside phosphorylase: deoD2.
  Guanine => GMP. GMP + Diphosphate <=> Guanine + 5-Phospho-alpha-D-ribose 1-diphosphate (R01229, EC 2.4.2.22, 2.4.2.8). Catalysed by hypoxanthine phosphoribosyltransferase: MGAS10270_Spy0012; xanthine phosphoribosyltransferase: xpt (MGAS10270_Spy0972).
  dGMP <=> dGDP. ATP + dGMP <=> ADP + dGDP (R02090, EC 2.7.4.8). Catalysed by guanylate kinase: gmk.
  Uracil => UMP. UMP + Diphosphate <=> Uracil + 5-Phospho-alpha-D-ribose 1-diphosphate (R00966, EC 2.4.2.9). Catalysed by uracil phosphoribosyltransferase: upp (MGAS10270_Spy0322); pyrimidine operon attenuation protein / uracil phosphoribosyltransferase: pyrR (MGAS10270_Spy0697).
  UMP => Uridine. UMP + H2O <=> Uridine + Orthophosphate (R00963, EC 3.1.3.5). Catalysed by 5'-nucleotidase: MGAS10270_Spy0736.
  Uridine => UMP. ATP + Uridine <=> ADP + UMP (R00964, EC 2.7.1.48). Catalysed by uridine kinase: udk (MGAS10270_Spy1186).
  Uridine => UMP. GTP + Uridine <=> GDP + UMP (R00968, EC 2.7.1.48). Catalysed by uridine kinase: udk.
  Uridine <=> Uracil. Uridine + Orthophosphate <=> Uracil + alpha-D-Ribose 1-phosphate (R01876, EC 2.4.2.3). Catalysed by uridine phosphorylase: udp (MGAS10270_Spy1658).
  CMP => Cytidine. CMP + H2O <=> Cytidine + Orthophosphate (R00511, EC 3.1.3.5). Catalysed by 5'-nucleotidase: MGAS10270_Spy0736.
  Cytidine => CMP. ATP + Cytidine <=> ADP + CMP (R00513, EC 2.7.1.48). Catalysed by uridine kinase: udk.
  CMP <=> CDP. ATP + CMP <=> ADP + CDP (R00512, EC 2.7.4.25). Catalysed by CMP/dCMP kinase: cmk (MGAS10270_Spy0673).
  Cytidine => CMP. GTP + Cytidine <=> GDP + CMP (R00517, EC 2.7.1.48). Catalysed by uridine kinase: udk.
  Cytidine => Uridine. Cytidine + H2O <=> Uridine + Ammonia (R01878, EC 3.5.4.5). Catalysed by cytidine deaminase: cdd (MGAS10270_Spy1057).
  dCMP => dUMP. dCMP + H2O <=> dUMP + Ammonia (R01663, EC 3.5.4.12). Catalysed by dCMP deaminase: comEB (MGAS10270_Spy1615).
  dUMP => dUDP. ATP + dUMP <=> ADP + dUDP (R02098, EC 2.7.4.9). Catalysed by dTMP kinase: tmk.
  dUMP => Deoxyuridine. dUMP + H2O <=> Deoxyuridine + Orthophosphate (R02102, EC 3.1.3.5). Catalysed by 5'-nucleotidase: MGAS10270_Spy0736.
  Deoxyuridine => dUMP. ATP + Deoxyuridine <=> ADP + dUMP (R02099, EC 2.7.1.21). Catalysed by thymidine kinase: tdk2 (MGAS10270_Spy0976).
  dCMP => Deoxycytidine. dCMP + H2O <=> Deoxycytidine + Orthophosphate (R01664, EC 3.1.3.5). Catalysed by 5'-nucleotidase: MGAS10270_Spy0736.
  dCMP <=> dCDP. ATP + dCMP <=> ADP + dCDP (R01665, EC 2.7.4.25). Catalysed by CMP/dCMP kinase: cmk.
  Deoxycytidine => Deoxyuridine. Deoxycytidine + H2O <=> Deoxyuridine + Ammonia (R02485, EC 3.5.4.5). Catalysed by cytidine deaminase: cdd.
  dTMP => Thymidine. dTMP + H2O <=> Thymidine + Orthophosphate (R01569, EC 3.1.3.5). Catalysed by 5'-nucleotidase: MGAS10270_Spy0736.
  Thymidine => dTMP. ATP + Thymidine <=> ADP + dTMP (R01567, EC 2.7.1.21). Catalysed by thymidine kinase: tdk2.
  Adenosine <=> Adenine. Adenosine + Orthophosphate <=> Adenine + alpha-D-Ribose 1-phosphate (R01561, EC 2.4.2.1). Catalysed by purine-nucleoside phosphorylase: punA; purine-nucleoside phosphorylase: deoD2.
  Xanthine => Xanthosine 5'-phosphate. Xanthosine 5'-phosphate + Diphosphate <=> Xanthine + 5-Phospho-alpha-D-ribose 1-diphosphate (R02142, EC 2.4.2.22, 2.4.2.8). Catalysed by hypoxanthine phosphoribosyltransferase: MGAS10270_Spy0012; xanthine phosphoribosyltransferase: xpt.
  Xanthosine 5'-phosphate => Xanthosine. Xanthosine 5'-phosphate + H2O <=> Xanthosine + Orthophosphate (R02719, EC 3.1.3.5). Catalysed by 5'-nucleotidase: MGAS10270_Spy0736.
  Xanthosine <=> Xanthine. Xanthosine + Orthophosphate <=> Xanthine + alpha-D-Ribose 1-phosphate (R02297, EC 2.4.2.1). Catalysed by purine-nucleoside phosphorylase: punA; purine-nucleoside phosphorylase: deoD2.
  ATP => dATP. ATP + Formate <=> dATP + CO2 + H2O (R11634, EC 1.1.98.6). Catalysed by ribonucleoside-triphosphate reductase (formate): nrdD (MGAS10270_Spy1861).
  GTP => dGTP. GTP + Formate <=> dGTP + CO2 + H2O (R11633, EC 1.1.98.6). Catalysed by ribonucleoside-triphosphate reductase (formate): nrdD.
  UTP => dUTP. UTP + Formate <=> dUTP + CO2 + H2O (R11635, EC 1.1.98.6). Catalysed by ribonucleoside-triphosphate reductase (formate): nrdD.
  CTP => dCTP. CTP + Formate <=> dCTP + CO2 + H2O (R11636, EC 1.1.98.6). Catalysed by ribonucleoside-triphosphate reductase (formate): nrdD.
  XTP => Xanthosine 5'-phosphate. XTP + H2O <=> Xanthosine 5'-phosphate + Diphosphate (R02720, EC 3.6.1.66). Catalysed by XTP/dITP diphosphohydrolase: MGAS10270_Spy0299.
  dITP => 2'-Deoxyinosine 5'-phosphate. dITP + H2O <=> 2'-Deoxyinosine 5'-phosphate + Diphosphate (R03531, EC 3.6.1.66). Catalysed by XTP/dITP diphosphohydrolase: MGAS10270_Spy0299.
  2'-Deoxyinosine 5'-phosphate => Deoxyinosine. 2'-Deoxyinosine 5'-phosphate + H2O <=> Deoxyinosine + Orthophosphate (R12958, EC 3.1.3.5). Catalysed by 5'-nucleotidase: MGAS10270_Spy0736.
  Deoxyinosine <=> Hypoxanthine. Deoxyinosine + Orthophosphate <=> Hypoxanthine + 2-Deoxy-D-ribose 1-phosphate (R02748, EC 2.4.2.1). Catalysed by purine-nucleoside phosphorylase: punA; purine-nucleoside phosphorylase: deoD2.
  dAMP <=> dADP. ATP + dAMP <=> ADP + dADP (R01547, EC 2.7.4.3). Catalysed by adenylate kinase: adk.
  dAMP => Deoxyadenosine. dAMP + H2O <=> Deoxyadenosine + Orthophosphate (R02088, EC 3.1.3.5). Catalysed by 5'-nucleotidase: MGAS10270_Spy0736.
  Deoxyadenosine <=> Adenine. Deoxyadenosine + Orthophosphate <=> Adenine + 2-Deoxy-D-ribose 1-phosphate (R02557, EC 2.4.2.1). Catalysed by purine-nucleoside phosphorylase: punA; purine-nucleoside phosphorylase: deoD2.
